Vitamins and Cofactor Biosynthesis in an organism or community that the file does not name
Subsystem of iHN637_CO2 (FrekMown/chemocobra), a genome-scale metabolic model of an organism or community that the file does not name. It holds 12 reactions and 10 genes.
The model file names no subsystems; reactions are grouped by the subsystem or pathway that their identifiers have in BiGG, VMH, KEGG or MetaCyc, so a group may be only a fragment of its pathway.

1. 5-hydroxybenzimidazole synthase
   5-amino-1-(5-phospho-D-ribosyl)imidazole → 5-hydroxybenzimidazole + Formate + Ammonium + Phosphate  (cytosol)

2. 5-hydroxybenzimidazole methyltransferase
   5-hydroxybenzimidazole + 2 S-Adenosyl-L-methionine + Nicotinamide adenine dinucleotide phosphate - reduced → 2 S-Adenosyl-L-homocysteine + 5,6-Dimethylbenzimidazole + H2O + H+ + Nicotinamide adenine dinucleotide phosphate  (cytosol)

3. Adenosylcobinamide-phosphate synthase, EC 6.3.1.10
   Adenosyl-cobyric acid + 1-Aminopropan-2-ol + ATP → Adenosyl cobinamide + ADP + H+ + Phosphate  (cytosol)
   Genes: CLJU_RS15775

4. Adenosylcobinamide-phosphate synthase, EC 6.3.1.10
   Adenosyl-cobyric acid + D-1-Aminopropan-2-ol O-phosphate + ATP → Adenosyl cobinamide phosphate + ADP + H+ + Phosphate  (cytosol)
   Genes: CLJU_RS15775

5. Precorrin-4 C11-methyltransferase, EC 2.1.1.133
   S-Adenosyl-L-methionine + Cobalt-precorrin 4 → S-Adenosyl-L-homocysteine + Cobalt-precorrin 5 + H+  (cytosol)
   Genes: cbiF

6. Precorrin-5 C1-methyltransferase, EC 2.1.1.-
   S-Adenosyl-L-methionine + Cobalt-precorrin 5 + H2O → Acetaldehyde + S-Adenosyl-L-homocysteine + Cobalt-precorrin 6 + H+  (cytosol)
   Genes: CLJU_RS15730 and CLJU_RS15705

7. Precorrin-6Y C5,15-methyltransferase (decarboxylating), EC 2.1.1.132
   2 S-Adenosyl-L-methionine + Cobalt-dihydro-precorrin 6 → 2 S-Adenosyl-L-homocysteine + CO2 + Cobalt-precorrin 8 + H+  (cytosol)
   Genes: CLJU_RS15725 and CLJU_RS15720

8. Precorrin-8X methylmutase, EC 5.4.99.60
   Cobalt-precorrin 8 ⇌ Cobyrinate  (cytosol)
   Genes: cbiC

9. Cob(II)yrinate a,c-diamide synthase (glutamine-hydrolysing)
   2 ATP + Cobyrinate + 2 L-Glutamine + H2O → 2 ADP + Cob(II)yrinate a,c diamide + 2 L-Glutamate + H+ + Diphosphate  (cytosol)
   Genes: CLJU_RS15745

10. Cob(II)yrinic acid a,c-diamide reductase
   2 Cob(II)yrinate a,c diamide + Nicotinamide adenine dinucleotide - reduced → 2 Cob(I)yrinate a,c diamide + H+ + Nicotinamide adenine dinucleotide  (cytosol)

11. Oxygen Independent coproporphyrinogen-III oxidase
   2 S-Adenosyl-L-methionine + Coproporphyrinogen III + 2 Ferredoxin (oxidized form 4:2) + 2 Nicotinamide adenine dinucleotide phosphate - reduced → 2 CO2 + 2 5'-Deoxyadenosine + 2 Ferredoxin (reduced form 4:2) + 2 H+ + 2 L-Methionine + 2 Nicotinamide adenine dinucleotide phosphate + Protoporphyrinogen IX  (cytosol)
   Genes: CLJU_RS03910

12. Sirohydrochlorin cobaltochelatase, EC 4.99.1.3
   Co2+ + Dihydrosirohydrochlorin → Cobalt-precorrin-2 + 3 H+  (cytosol)
   Genes: CLJU_RS15695

Genes: CLJU_RS15775, cbiF, CLJU_RS15730, CLJU_RS15705, CLJU_RS15725, CLJU_RS15720, cbiC, CLJU_RS03910, CLJU_RS15745, CLJU_RS15695